A KEGG organism pathway
Organism: Klebsiella pneumoniae PMK1 (Prokaryotes > Bacteria > Enterobacteria > Klebsiella)
The steps and any description are KEGG's general ones. This genome's genes are matched to them by orthology.

[Reaction sequence 1]
1) D-Fructose 6-phosphate <=> D-Mannose 6-phosphate. D-Mannose 6-phosphate <=> D-Fructose 6-phosphate (R00772, EC 5.3.1.8). Catalysed by mannose-6-phosphate isomerase: manA (PMK1_03833).
2) D-Mannose 6-phosphate <=> D-Mannose 1-phosphate (R01818, EC 5.4.2.8). Catalysed by phosphomannomutase: algC (PMK1_04935).
3) D-Mannose 1-phosphate => GDP-mannose. GTP + D-Mannose 1-phosphate <=> Diphosphate + GDP-mannose (R00885, EC 2.7.7.13). Catalysed by mannose-1-phosphate guanylyltransferase: manC1 (PMK1_04936).

[Further reactions]
- D-Fructose => D-Fructose 6-phosphate. ATP + D-Fructose <=> ADP + D-Fructose 6-phosphate (R00760, EC 2.7.1.4). Catalysed by fructokinase: mak_1 (PMK1_00556), mak_2 (PMK1_02665), kdgK_2 (PMK1_02843).
- D-Fructose 6-phosphate => D-Fructose 1,6-bisphosphate. ATP + D-Fructose 6-phosphate <=> ADP + D-Fructose 1,6-bisphosphate (R00756, EC 2.7.1.11). Catalysed by 6-phosphofructokinase 1: pfkA (PMK1_01713); 6-phosphofructokinase 2: pfkB (PMK1_04550).
- D-Fructose 1,6-bisphosphate => D-Fructose 6-phosphate. D-Fructose 1,6-bisphosphate + H2O <=> D-Fructose 6-phosphate + Orthophosphate (R00762, EC 3.1.3.11). Catalysed by fructose-1,6-bisphosphatase II: glpX (PMK1_01505); fructose-1,6-bisphosphatase I: fbp (PMK1_02094).
- D-Fructose 1,6-bisphosphate <=> D-Glyceraldehyde 3-phosphate. D-Fructose 1,6-bisphosphate <=> Glycerone phosphate + D-Glyceraldehyde 3-phosphate (R01068, EC 4.1.2.13). Catalysed by fructose-bisphosphate aldolase, class II: fbaA (PMK1_00839), fba (PMK1_02678); fructose-bisphosphate aldolase, class I: fbaB (PMK1_00036).
- D-Glyceraldehyde 3-phosphate <=> Glycerone phosphate (R01015, EC 5.3.1.1). Catalysed by triosephosphate isomerase (TIM): tpiA (PMK1_01509).
- D-Fructose 1-phosphate <=> Glycerone phosphate + D-Glyceraldehyde (R02568, EC 4.1.2.13). Catalysed by fructose-bisphosphate aldolase, class II: fbaA, fba; fructose-bisphosphate aldolase, class I: fbaB.
- D-Fructose 1-phosphate => D-Fructose 1,6-bisphosphate. ATP + D-Fructose 1-phosphate <=> ADP + D-Fructose 1,6-bisphosphate (R13203, EC 2.7.1.56). Catalysed by 1-phosphofructokinase: lacC (PMK1_00086).
- D-Fructose => D-Fructose 1-phosphate. Protein N(pi)-phospho-L-histidine + D-Fructose <=> Protein histidine + D-Fructose 1-phosphate (R03232, EC 2.7.1.202). Catalysed by fructose PTS system EIIA component: hrsA (PMK1_04083); fructose PTS system EIIB component: manP_4 (PMK1_04082); fructose PTS system EIIBC or EIIC component: fruA_1 (PMK1_00085), fruA_2 (PMK1_04081).
- D-Mannose => D-Mannose 6-phosphate. Protein N(pi)-phospho-L-histidine + D-Mannose <=> Protein histidine + D-Mannose 6-phosphate (R02630, EC 2.7.1.191). Catalysed by mannose PTS system EIIAB component: manX_2 (PMK1_04695); mannose PTS system EIIC component: manY (PMK1_04696); mannose PTS system EIID component: manZ_2 (PMK1_04697).
- L-Rhamnose <=> L-Rhamnulose (R02437, EC 5.3.1.14). Catalysed by L-rhamnose isomerase: rhaA (PMK1_01702).
- L-Rhamnulose => L-Rhamnulose 1-phosphate. ATP + L-Rhamnulose <=> ADP + L-Rhamnulose 1-phosphate (R03014, EC 2.7.1.5). Catalysed by rhamnulokinase: rhaB (PMK1_01703).
- L-Rhamnulose 1-phosphate => (S)-Lactaldehyde + Glycerone phosphate. L-Rhamnulose 1-phosphate <=> Glycerone phosphate + (S)-Lactaldehyde (R02263, EC 4.1.2.19). Catalysed by rhamnulose-1-phosphate aldolase: rhaD (PMK1_01701).
- L-Rhamnonate => 2-Dehydro-3-deoxy-L-rhamnonate. L-Rhamnonate <=> 2-Dehydro-3-deoxy-L-rhamnonate + H2O (R03774, EC 4.2.1.90). Catalysed by L-rhamnonate dehydratase: rhmD (PMK1_00150).
- 2-Dehydro-3-deoxy-L-rhamnonate => (S)-Lactaldehyde. 2-Dehydro-3-deoxy-L-rhamnonate <=> (S)-Lactaldehyde + Pyruvate (R02261, EC 4.1.2.53). Catalysed by 2-dehydro-3-deoxy-L-rhamnonate aldolase: rhmA (PMK1_00148).
- alpha-D-Glucose <=> D-Fructose (R00878, EC 5.3.1.5). Catalysed by xylose isomerase: xylA_1 (PMK1_01431), xylA_2 (PMK1_02177), xylA_4 (PMK1_04378).
- D-Sorbitol => Sorbitol 6-phosphate. Protein N(pi)-phospho-L-histidine + D-Sorbitol <=> Protein histidine + Sorbitol 6-phosphate (R05820, EC 2.7.1.198). Catalysed by glucitol/sorbitol PTS system EIIA component: PMK1_00516, PMK1_03463; glucitol/sorbitol PTS system EIIB component: srlE_1 (PMK1_00515); glucitol/sorbitol PTS system EIIC component: srlA (PMK1_00514).
- Sorbitol 6-phosphate <=> D-Fructose 6-phosphate. Sorbitol 6-phosphate + NAD+ <=> D-Fructose 6-phosphate + NADH + H+ (R07133, EC 1.1.1.140). Catalysed by sorbitol-6-phosphate 2-dehydrogenase: srlD (PMK1_00517).
- L-Fucose <=> L-Fuculose (R03163, EC 5.3.1.25, 5.3.1.3). Catalysed by L-fucose/D-arabinose isomerase: fucI (PMK1_00636).
- L-Fuculose => L-Fuculose 1-phosphate. ATP + L-Fuculose <=> ADP + L-Fuculose 1-phosphate (R03241, EC 2.7.1.51). Catalysed by L-fuculokinase: fucK (PMK1_00637).
- L-Fuculose 1-phosphate => (S)-Lactaldehyde + Glycerone phosphate. L-Fuculose 1-phosphate <=> Glycerone phosphate + (S)-Lactaldehyde (R02262, EC 4.1.2.17). Catalysed by L-fuculose-phosphate aldolase: fucA_1 (PMK1_00634).
- D-Allose 6-phosphate <=> D-Allulose 6-phosphate (R09030, EC 5.3.1.6). Catalysed by ribose 5-phosphate isomerase B: ywlF (PMK1_03464).
- D-Allulose 6-phosphate <=> D-Fructose 6-phosphate (R09031, EC 5.1.3.-). Catalysed by D-allulose-6-phosphate 3-epimerase: alsE (PMK1_04084).
- alpha-L-Fucopyranose <=> beta-L-Fucopyranose (R10764, EC 5.1.3.29). Catalysed by L-fucose mutarotase: fucU (PMK1_00638).
- D-Mannitol 1-phosphate <=> D-Fructose 6-phosphate. D-Mannitol 1-phosphate + NAD+ <=> D-Fructose 6-phosphate + NADH + H+ (R00758, EC 1.1.1.17). Catalysed by mannitol-1-phosphate 5-dehydrogenase: mtlD (PMK1_01447).
- Mannitol <=> D-Fructose. Mannitol + NAD+ <=> D-Fructose + NADH + H+ (R00868, EC 1.1.1.11). Catalysed by D-arabinitol 4-dehydrogenase: mtlK (PMK1_00030).
- D-Mannitol 1-phosphate <=> Mannitol. D-Mannitol 1-phosphate + H2O <=> Mannitol + Orthophosphate (R02167, EC 3.1.3.22). Catalysed by mannitol-1-/sugar-/sorbitol-6-phosphatase: yfbT (PMK1_00181); mannitol-1-/sugar-/sorbitol-6-/2-deoxyglucose-6-phosphatase: yniC_1 (PMK1_00027), yniC_2 (PMK1_03620).
- Mannitol => D-Mannitol 1-phosphate. Protein N(pi)-phospho-L-histidine + Mannitol <=> Protein histidine + D-Mannitol 1-phosphate (R02704, EC 2.7.1.197). Catalysed by mannitol PTS system EIIA component: fruB_2 (PMK1_04013); mannitol PTS system EIICBA or EIICB component: mtlA (PMK1_01446).

The pathway described above: Fructose and mannose metabolism - Klebsiella pneumoniae PMK1
KEGG pathway kpx00051
Class: Metabolism > Carbohydrate metabolism

[Modules complete in this genome]
- GDP-Man biosynthesis, Fru-6P => GDP-Man (M01000)
